One subsystem of AGORA2 Photorhabdus luminescens NBAII H75HRPL105, a genome-scale metabolic model of Photorhabdus luminescens NBAII H75HRPL105, version 2.01: 11 reactions and 10 genes.
Reactions are grouped by the subsystem they have in other AGORA2 strains.

- dCMP + Water + proton <-> dUMP + Ammonium in the cytoplasm. DCMP Deaminase (EC 3.5.4.12), encoded by X537_RS13550.
- dUMP + Water -> Deoxyuridine + hydrogenphosphate in the cytoplasm. 5-Nucleotidase (dUMP) (EC 3.1.3.5, 3.1.3.89), encoded by X537_RS21230 or X537_RS03130 or X537_RS18490.
- dUTP + Water -> dUMP + proton + Diphosphate in the cytoplasm. DUTP Diphosphatase (EC 3.6.1.-, 3.6.1.23, 3.6.1.9), encoded by X537_RS03290.
- Water + UMP -> hydrogenphosphate + Uridine in the cytoplasm. 5-Nucleotidase (UMP) (EC 3.1.3.5), encoded by X537_RS21230 or X537_RS03130.
- hydrogenphosphate + Uridine <-> alpha-D-Ribose 1-phosphate + uracil in the cytoplasm. Pyrimidine-Nucleoside Phosphorylase (Uracil) (EC 2.4.2.2, 2.4.2.3), encoded by X537_RS12175.
- dCMP + Water -> Deoxycytidine + hydrogenphosphate in the cytoplasm. 5-Nucleotidase (dCMP) (EC 3.1.3.5, 3.1.3.89), encoded by X537_RS03130 or X537_RS21230.
- Deoxycytidine + Water + proton -> Deoxyuridine + Ammonium in the cytoplasm. Deoxycytidine Deaminase (EC 3.5.4.5), encoded by X537_RS00480 or X537_RS02280 or X537_RS08490.
- CMP + Water -> Cytidine + hydrogenphosphate in the cytoplasm. 5-Nucleotidase (CMP) (EC 3.1.3.5, 3.1.3.91), encoded by X537_RS03130 or X537_RS21230.
- Cytidine + Water + proton -> Ammonium + Uridine in the cytoplasm. Cytidine Deaminase (EC 3.5.4.5), encoded by X537_RS08490 or X537_RS00480 or X537_RS02280.
- dTMP + Water -> hydrogenphosphate + Thymidine in the cytoplasm. 5-Nucleotidase (dTMP) (EC 3.1.3.35, 3.1.3.5, 3.1.3.89), encoded by X537_RS21230 or X537_RS03130.
- hydrogenphosphate + Thymidine <-> 2-Deoxy-D-ribose 1-phosphate + Thymine in the cytoplasm. Thymidine Phosphorylase (EC 2.4.2.2, 2.4.2.4), encoded by X537_RS15285.

Subsystem: Pyrimidine catabolism